Carnobacterium_maltaromaticum_A42_bc86__testmultiplegenomes.RAST.fbamodel (TheMEMOLab/SalmonMicrobialGenomeAtlas_SMGA): Valine, leucine and isoleucine biosynthesis
Organism: Carnobacterium maltaromaticum
10 reactions and 12 genes.
The model file names no subsystems; reactions are grouped by the subsystem or pathway that their identifiers have in BiGG, VMH, KEGG or MetaCyc, so a group may be only a fragment of its pathway.

- H2O + Acetyl-CoA + 3-Methyl-2-oxobutanoate -> CoA + H+ + 2-Isopropylmalate in the cytosol_0. acetyl CoA 3 methyl 2 oxobutanoate C acetyltransferase thioester hydrolysing carboxymethyl forming (EC 2.3.3.13, 4.1.3.12), encoded by Carnobacterium_maltaromaticum_A42_bc86__testmultiplegenomes.RAST.CDS.4565 or Carnobacterium_maltaromaticum_A42_bc86__testmultiplegenomes.RAST.CDS.4564.
- 2-Isopropylmalate <-> H2O + 2-Isopropylmaleate in the cytosol_0. 2-Isopropylmalate hydro-lyase (EC 4.2.1.33), encoded by (Carnobacterium_maltaromaticum_A42_bc86__testmultiplegenomes.RAST.CDS.4560 or Carnobacterium_maltaromaticum_A42_bc86__testmultiplegenomes.RAST.CDS.4561) or (Carnobacterium_maltaromaticum_A42_bc86__testmultiplegenomes.RAST.CDS.4562 and (Carnobacterium_maltaromaticum_A42_bc86__testmultiplegenomes.RAST.CDS.4560 or Carnobacterium_maltaromaticum_A42_bc86__testmultiplegenomes.RAST.CDS.4561)) or Carnobacterium_maltaromaticum_A42_bc86__testmultiplegenomes.RAST.CDS.4562.
- 3-Isopropylmalate <-> H2O + 2-Isopropylmaleate in the cytosol_0. 3-Isopropylmalate hydro-lyase (EC 4.2.1.33), encoded by (Carnobacterium_maltaromaticum_A42_bc86__testmultiplegenomes.RAST.CDS.4561 or Carnobacterium_maltaromaticum_A42_bc86__testmultiplegenomes.RAST.CDS.4560) or (Carnobacterium_maltaromaticum_A42_bc86__testmultiplegenomes.RAST.CDS.4562 and (Carnobacterium_maltaromaticum_A42_bc86__testmultiplegenomes.RAST.CDS.4561 or Carnobacterium_maltaromaticum_A42_bc86__testmultiplegenomes.RAST.CDS.4560)) or Carnobacterium_maltaromaticum_A42_bc86__testmultiplegenomes.RAST.CDS.4562.
- NADP + 2,3-Dihydroxy-3-methylvalerate <-> NADPH + H+ + (R)-3-Hydroxy-3-methyl-2-oxopentanoate in the cytosol_0. 2 3 Dihydroxy 3 methylpentanoate NADP plus oxidoreductase isomerizing (EC 1.1.1.86), encoded by Carnobacterium_maltaromaticum_A42_bc86__testmultiplegenomes.RAST.CDS.4566.
- NAD + 3-Isopropylmalate <-> NADH + H+ + 2-isopropyl-3-oxosuccinate in the cytosol_0. 3-Isopropylmalate:NAD+ oxidoreductase (EC 1.1.1.85), encoded by Carnobacterium_maltaromaticum_A42_bc86__testmultiplegenomes.RAST.CDS.4563.
- H+ + 2-isopropyl-3-oxosuccinate -> CO2 + 4MOP in the cytosol_0. 2-Oxo-4-methyl-3-carboxypentanoate decarboxylation, encoded by unknown gene.
- 2,3-Dihydroxy-3-methylvalerate -> H2O + 3MOP in the cytosol_0. 2 3 Dihydroxy 3 methylpentanoate hydro lyase (EC 4.2.1.9), encoded by Carnobacterium_maltaromaticum_A42_bc86__testmultiplegenomes.RAST.CDS.4570.
- NADH + CO2 + 2-Oxobutyrate <-> NAD + D-erythro-3-Methylmalate in the cytosol_0. 2R 3S 3 methylmalate NAD plus oxidoreductase (EC 1.1.1.85), encoded by Carnobacterium_maltaromaticum_A42_bc86__testmultiplegenomes.RAST.CDS.4563.
- NADP + 2,3-Dihydroxy-isovalerate <-> NADPH + H+ + 2-Oxo-3-hydroxyisovalerate in the cytosol_0. 2 3 Dihydroxy 3 methylbutanoate NADP plus oxidoreductase isomerizing (EC 1.1.1.86), encoded by Carnobacterium_maltaromaticum_A42_bc86__testmultiplegenomes.RAST.CDS.4566.
- Pyruvate + H+ + 2-Oxobutyrate -> CO2 + 2-Aceto-2-hydroxybutanoate in the cytosol_0. pyruvate 2 oxobutanoate acetaldehydetransferase decarboxylating (EC 2.2.1.6), encoded by Carnobacterium_maltaromaticum_A42_bc86__testmultiplegenomes.RAST.CDS.1546 or (Carnobacterium_maltaromaticum_A42_bc86__testmultiplegenomes.RAST.CDS.4568 or Carnobacterium_maltaromaticum_A42_bc86__testmultiplegenomes.RAST.CDS.4569) or Carnobacterium_maltaromaticum_A42_bc86__testmultiplegenomes.RAST.CDS.4567.

Genes: Carnobacterium_maltaromaticum_A42_bc86__testmultiplegenomes.RAST.CDS.4565, Carnobacterium_maltaromaticum_A42_bc86__testmultiplegenomes.RAST.CDS.4564, Carnobacterium_maltaromaticum_A42_bc86__testmultiplegenomes.RAST.CDS.4566, Carnobacterium_maltaromaticum_A42_bc86__testmultiplegenomes.RAST.CDS.4561, Carnobacterium_maltaromaticum_A42_bc86__testmultiplegenomes.RAST.CDS.4560, Carnobacterium_maltaromaticum_A42_bc86__testmultiplegenomes.RAST.CDS.4562, Carnobacterium_maltaromaticum_A42_bc86__testmultiplegenomes.RAST.CDS.4563, Carnobacterium_maltaromaticum_A42_bc86__testmultiplegenomes.RAST.CDS.4570, Carnobacterium_maltaromaticum_A42_bc86__testmultiplegenomes.RAST.CDS.1546, Carnobacterium_maltaromaticum_A42_bc86__testmultiplegenomes.RAST.CDS.4568, Carnobacterium_maltaromaticum_A42_bc86__testmultiplegenomes.RAST.CDS.4569, Carnobacterium_maltaromaticum_A42_bc86__testmultiplegenomes.RAST.CDS.4567